A KEGG organism pathway
Organism: Sorangium cellulosum So ce56 (Prokaryotes > Bacteria > Myxococcota > Sorangium)
Derived from the reference map by orthology, which does not show that the pathway is active here.

[Reaction sequence 1]
1. Uracil <=> 5,6-Dihydrouracil. 5,6-Dihydrouracil + NAD+ <=> Uracil + NADH + H+ (R00977, EC 1.3.1.1). Catalysed by dihydropyrimidine dehydrogenase (NAD+) subunit PreT: gltB2 (sce6398); dihydropyrimidine dehydrogenase (NAD+) subunit PreA: yeiA (sce6397).
2. 5,6-Dihydrouracil <=> 3-Ureidopropionate. 5,6-Dihydrouracil + H2O <=> 3-Ureidopropionate (R02269, EC 3.5.2.2). Catalysed by dihydropyrimidinase: dht (sce6399).
3. 3-Ureidopropionate => beta-Alanine. 3-Ureidopropionate + H2O <=> beta-Alanine + CO2 + Ammonia (R00905, EC 3.5.1.6). Catalysed by beta-ureidopropionase: unnamed protein product (sce6400).
4. New starting compound: Thymine <=> (R)-5,6-Dihydrothymine. (R)-5,6-Dihydrothymine + NAD+ <=> Thymine + NADH + H+ (R11026, EC 1.3.1.1). Catalysed by dihydropyrimidine dehydrogenase (NAD+) subunit PreT: gltB2; dihydropyrimidine dehydrogenase (NAD+) subunit PreA: yeiA.
5. (R)-5,6-Dihydrothymine <=> (R)-3-Ureidoisobutyrate. (R)-5,6-Dihydrothymine + H2O <=> (R)-3-Ureidoisobutyrate (R03055, EC 3.5.2.2). Catalysed by dihydropyrimidinase: dht.
6. (R)-3-Ureidoisobutyrate => (R)-3-Amino-2-methylpropanoate. (R)-3-Ureidoisobutyrate + H2O <=> (R)-3-Amino-2-methylpropanoate + CO2 + Ammonia (R04666, EC 3.5.1.6). Catalysed by beta-ureidopropionase: unnamed protein product.

[Reaction sequence 2]
1. UMP <=> UDP. ATP + UMP <=> ADP + UDP (R00158, EC 2.7.4.22). Catalysed by uridylate kinase: pyrH (sce7259).
2. UDP <=> UTP. ATP + UDP <=> ADP + UTP (R00156, EC 2.7.4.6). Catalysed by nucleoside-diphosphate kinase: ndk (sce2949).
3. UTP => CTP. ATP + UTP + Ammonia <=> ADP + Orthophosphate + CTP (R00571, EC 6.3.4.2). Catalysed by CTP synthase: pyrG2 (sce5618), pyrG3 (sce7239). Alternatively: ATP + UTP + L-Glutamine + H2O <=> ADP + Orthophosphate + CTP + L-Glutamate (R00573, EC 6.3.4.2). Catalysed by CTP synthase: pyrG2, pyrG3.
4. CTP <=> CDP. ATP + CDP <=> ADP + CTP (R00570, EC 2.7.4.6). Catalysed by nucleoside-diphosphate kinase: ndk.

[Reaction sequence 3]
1. ADP => dADP. dADP + Thioredoxin disulfide + H2O <=> Thioredoxin + ADP (R02017, EC 1.17.4.1). Catalysed by ribonucleoside-diphosphate reductase alpha chain: nrdA1 (sce0379), nrdA2 (sce3875); ribonucleoside-diphosphate reductase beta chain: nrdB (sce3876).
2. dADP => dATP. ATP + dADP <=> ADP + dATP (R01137, EC 2.7.4.6). Catalysed by nucleoside-diphosphate kinase: ndk.
3. New starting compound: GDP => dGDP. dGDP + Thioredoxin disulfide + H2O <=> GDP + Thioredoxin (R02019, EC 1.17.4.1). Catalysed by ribonucleoside-diphosphate reductase alpha chain: nrdA1, nrdA2; ribonucleoside-diphosphate reductase beta chain: nrdB.
4. dGDP => dGTP. ATP + dGDP <=> ADP + dGTP (R01857, EC 2.7.4.6). Catalysed by nucleoside-diphosphate kinase: ndk.
5. New starting compound: CDP => dCDP. dCDP + Thioredoxin disulfide + H2O <=> Thioredoxin + CDP (R02024, EC 1.17.4.1). Catalysed by ribonucleoside-diphosphate reductase alpha chain: nrdA1, nrdA2; ribonucleoside-diphosphate reductase beta chain: nrdB.
6. dCDP <=> dCTP. ATP + dCDP <=> ADP + dCTP (R02326, EC 2.7.4.6). Catalysed by nucleoside-diphosphate kinase: ndk.
7. New starting compound: UDP => dUDP. dUDP + Thioredoxin disulfide + H2O <=> Thioredoxin + UDP (R02018, EC 1.17.4.1). Catalysed by ribonucleoside-diphosphate reductase alpha chain: nrdA1, nrdA2; ribonucleoside-diphosphate reductase beta chain: nrdB.
8. dUDP <=> dUTP. ATP + dUDP <=> ADP + dUTP (R02331, EC 2.7.4.6). Catalysed by nucleoside-diphosphate kinase: ndk.

[Reaction sequence 4]
1. L-Glutamine => Carbamoyl phosphate. 2 ATP + L-Glutamine + HCO3- + H2O <=> 2 ADP + Orthophosphate + L-Glutamate + Carbamoyl phosphate (R00575, EC 6.3.5.5). Catalysed by carbamoyl-phosphate synthase large subunit: carA1 (sce2399); carbamoyl-phosphate synthase small subunit: carA2 (sce2400).
2. Carbamoyl phosphate => N-Carbamoyl-L-aspartate. Carbamoyl phosphate + L-Aspartate <=> Orthophosphate + N-Carbamoyl-L-aspartate (R01397, EC 2.1.3.2). Catalysed by aspartate carbamoyltransferase catalytic subunit: pyrB (sce3822).
3. N-Carbamoyl-L-aspartate <=> (S)-Dihydroorotate. (S)-Dihydroorotate + H2O <=> N-Carbamoyl-L-aspartate (R01993, EC 3.5.2.3). Catalysed by dihydroorotase: pyrC (sce4269).
4. (S)-Dihydroorotate <=> Orotate. (S)-Dihydroorotate + Quinone <=> Orotate + Hydroquinone (R01868, EC 1.3.5.2). Catalysed by dihydroorotate dehydrogenase: pyrD (sce4402).
5. Orotate + 5-Phospho-alpha-D-ribose 1-diphosphate <=> Orotidine 5'-phosphate. Orotidine 5'-phosphate + Diphosphate <=> Orotate + 5-Phospho-alpha-D-ribose 1-diphosphate (R01870, EC 2.4.2.10). Catalysed by orotate phosphoribosyltransferase: pyrE (sce0446).
6. Orotidine 5'-phosphate => UMP. Orotidine 5'-phosphate <=> UMP + CO2 (R00965, EC 4.1.1.23). Catalysed by orotidine-5'-phosphate decarboxylase: pyrF (sce3701).

[Reaction sequence 5 (genes listed for only part of it)]
1. UDP => dUDP. Reaction R02018 (nrdA1, nrdA2, nrdB), as in step 7 of reaction sequence 3.
2. dUDP <=> dUTP. Reaction R02331 (ndk), as in step 8 of reaction sequence 3.
3. dUTP => dUMP. dUTP + H2O <=> dUMP + Diphosphate (R02100, EC 3.6.1.23). Catalysed by dUTP diphosphatase: dut (sce3429).
4. dUMP => dTMP. Reaction R02101 or R06613. No gene is listed for this step.
5. dTMP => dTDP. ATP + dTMP <=> ADP + dTDP (R02094, EC 2.7.4.9). Catalysed by dTMP kinase: tmk (sce0834).
6. dTDP <=> dTTP. ATP + dTDP <=> ADP + dTTP (R02093, EC 2.7.4.6). Catalysed by nucleoside-diphosphate kinase: ndk.

[Further reactions]
  3-Oxopropanoate => 3-Hydroxypropanoate. 3-Hydroxypropanoate + NADP+ <=> 3-Oxopropanoate + NADPH + H+ (R09289, EC 1.1.1.-). Catalysed by 3-hydroxy acid dehydrogenase / malonic semialdehyde reductase: sce8093.
  Uracil => UMP. UMP + Diphosphate <=> Uracil + 5-Phospho-alpha-D-ribose 1-diphosphate (R00966, EC 2.4.2.9). Catalysed by uracil phosphoribosyltransferase: sce2468; pyrimidine operon attenuation protein / uracil phosphoribosyltransferase: pyrR (sce3821).
  UMP => Uridine. UMP + H2O <=> Uridine + Orthophosphate (R00963, EC 3.1.3.5). Catalysed by 5'-nucleotidase: sce7039, sce8819; 5'/3'-nucleotidase: surE1 (sce2984); 5'-nucleotidase / UDP-sugar diphosphatase: sce5763.
  Uracil <=> Pseudouridine 5'-phosphate. Uracil + D-Ribose 5-phosphate <=> Pseudouridine 5'-phosphate + H2O (R01055, EC 4.2.1.70). Catalysed by pseudouridylate synthase: sce6742.
  Uridine <=> Uracil. Uridine + Orthophosphate <=> Uracil + alpha-D-Ribose 1-phosphate (R01876, EC 2.4.2.2). Catalysed by purine/pyrimidine-nucleoside phosphorylase: sce4830.
  dUMP => dUDP. ATP + dUMP <=> ADP + dUDP (R02098, EC 2.7.4.9). Catalysed by dTMP kinase: tmk.
  dUMP => Deoxyuridine. dUMP + H2O <=> Deoxyuridine + Orthophosphate (R02102, EC 3.1.3.5). Catalysed by 5'-nucleotidase: sce7039, sce8819; 5'/3'-nucleotidase: surE1; 5'-nucleotidase / UDP-sugar diphosphatase: sce5763.
  Deoxyuridine <=> Uracil. Deoxyuridine + Orthophosphate <=> Uracil + 2-Deoxy-D-ribose 1-phosphate (R02484, EC 2.4.2.4). Catalysed by thymidine phosphorylase: pdp (sce2436).
  dTMP => Thymidine. dTMP + H2O <=> Thymidine + Orthophosphate (R01569, EC 3.1.3.5). Catalysed by 5'-nucleotidase: sce7039, sce8819; 5'/3'-nucleotidase: surE1; 5'-nucleotidase / UDP-sugar diphosphatase: sce5763.
  Thymidine <=> Thymine + 2-Deoxy-D-ribose 1-phosphate. Thymidine + Orthophosphate <=> Thymine + 2-Deoxy-D-ribose 1-phosphate (R01570, EC 2.4.2.2, 2.4.2.4). Catalysed by thymidine phosphorylase: pdp; purine/pyrimidine-nucleoside phosphorylase: sce4830.
  dTTP => dTMP. dTTP + H2O <=> dTMP + Diphosphate (R11323, EC 3.6.1.9, 3.6.1.-). Catalysed by nucleoside triphosphate diphosphatase: mazG (sce4803); nucleoside triphosphate pyrophosphatase: maf (sce5934).
  UTP => UMP. UTP + H2O <=> UMP + Diphosphate (R00662, EC 3.6.1.9, 3.6.1.-). Catalysed by nucleoside triphosphate diphosphatase: mazG; nucleoside triphosphate pyrophosphatase: maf.
  CTP => CMP. CTP + H2O <=> CMP + Diphosphate (R00515, EC 3.6.1.9, 3.6.1.-). Catalysed by nucleoside triphosphate diphosphatase: mazG; nucleoside triphosphate pyrophosphatase: maf.
  Cytosine <=> Cytidine. Cytidine + Orthophosphate <=> Cytosine + alpha-D-Ribose 1-phosphate (R02296, EC 2.4.2.2). Catalysed by purine/pyrimidine-nucleoside phosphorylase: sce4830.
  CMP => Cytidine. CMP + H2O <=> Cytidine + Orthophosphate (R00511, EC 3.1.3.5). Catalysed by 5'-nucleotidase: sce7039, sce8819; 5'/3'-nucleotidase: surE1; 5'-nucleotidase / UDP-sugar diphosphatase: sce5763.
  CMP <=> CDP. ATP + CMP <=> ADP + CDP (R00512, EC 2.7.4.25). Catalysed by CMP/dCMP kinase: cmk (sce6877).
  dCMP => dUMP. dCMP + H2O <=> dUMP + Ammonia (R01663, EC 3.5.4.12). Catalysed by dCMP deaminase: comEB (sce9015).
  dCMP => Deoxycytidine. dCMP + H2O <=> Deoxycytidine + Orthophosphate (R01664, EC 3.1.3.5). Catalysed by 5'-nucleotidase: sce7039, sce8819; 5'/3'-nucleotidase: surE1; 5'-nucleotidase / UDP-sugar diphosphatase: sce5763.
  dCMP <=> dCDP. ATP + dCMP <=> ADP + dCDP (R01665, EC 2.7.4.25). Catalysed by CMP/dCMP kinase: cmk.
  2'-Deoxy-5-hydroxymethylcytidine-5'-diphosphate => 2'-Deoxy-5-hydroxymethylcytidine-5'-triphosphate. 2'-Deoxy-5-hydroxymethylcytidine-5'-diphosphate + ATP <=> 2'-Deoxy-5-hydroxymethylcytidine-5'-triphosphate + ADP (R00139, EC 2.7.4.6). Catalysed by nucleoside-diphosphate kinase: ndk.
  Deoxycytidine => Deoxyuridine. Deoxycytidine + H2O <=> Deoxyuridine + Ammonia (R02485, EC 3.5.4.5). Catalysed by cytidine deaminase: cdd (sce5863).
  Cytidine => Uridine. Cytidine + H2O <=> Uridine + Ammonia (R01878, EC 3.5.4.5). Catalysed by cytidine deaminase: cdd.
  3'-UMP => Uridine. 3'-UMP + H2O <=> Uridine + Orthophosphate (R01877, EC 3.1.3.6). Catalysed by 5'/3'-nucleotidase: surE1.
  3'-CMP => Cytidine. 3'-CMP + H2O <=> Cytidine + Orthophosphate (R02370, EC 3.1.3.6). Catalysed by 5'/3'-nucleotidase: surE1.

[Compounds on the reference map, across all species]
UDP; DNA; RNA; CMP; CTP; L-Glutamine; UTP; Urea; beta-Alanine; UMP; Uracil; CDP; 5-Phospho-alpha-D-ribose 1-diphosphate; Carbamoyl phosphate; Thymine; Thymidine; 3-Oxopropanoate; dCMP; Orotate; Uridine; (S)-Dihydroorotate; dTDP; dTMP; dUMP; Cytosine; Malonate; 5,6-Dihydrouracil; N-Carbamoyl-L-aspartate; dCTP; dTTP; dUTP; Cytidine; Deoxyuridine; 2-Deoxy-D-ribose 1-phosphate; dCDP; Barbiturate; Deoxycytidine; 3',5'-Cyclic CMP; 3-Hydroxypropanoate; Orotidine 5'-phosphate; Pseudouridine 5'-phosphate; (R)-3-Amino-2-methylpropanoate; dUDP; 3'-UMP; Carbamate; Pseudouridine; Methylmalonate; 2',3'-Cyclic CMP; 2',3'-Cyclic UMP; 5-Methylcytosine; 3-Ureidopropionate; 5-Hydroxymethyldeoxycytidylate; 5-Methylbarbiturate; 3'-CMP; P1,P4-Bis(5'-uridyl) tetraphosphate; 2'-Deoxy-5-hydroxymethylcytidine-5'-diphosphate; 2'-Deoxy-5-hydroxymethylcytidine-5'-triphosphate; 3-Oxo-3-ureidopropanoate; (Z)-3-Ureidoacrylate peracid; (Z)-3-Peroxyaminoacrylate; Aminoacrylate; Ureidoacrylate; 3-Oxo-3-ureidoisobutyrate; (R)-5,6-Dihydrothymine; (R)-3-Ureidoisobutyrate; 3',5'-Cyclic UMP

Name of this pathway: Pyrimidine metabolism - Sorangium cellulosum So ce56
KEGG pathway scl00240
Class: Metabolism > Nucleotide metabolism

[Modules complete in this genome]
  Pyrimidine degradation, uracil => beta-alanine, thymine => 3-aminoisobutanoate (M00046)
  Pyrimidine ribonucleotide biosynthesis, UMP => UDP/UTP,CDP/CTP (M00052)
  Deoxyribonucleotide biosynthesis, ADP/GDP/CDP/UDP => dATP/dGTP/dCTP/dUTP (M00053)

[Related pathways]
  Pentose phosphate pathway; Arginine biosynthesis; Alanine, aspartate and glutamate metabolism; Valine, leucine and isoleucine degradation; beta-Alanine metabolism
